One subsystem of AGORA2 Pseudomonas aeruginosa C3719, a genome-scale metabolic model of Pseudomonas aeruginosa C3719, version 2.01: 11 reactions and 28 genes.
Reactions are grouped by the subsystem they have in other AGORA2 strains.

- L-cysteinylglycine + H2O → L-cysteine + Glycine in the cytoplasm. Alanyl Aminopeptidase (Cys-Gly) (EC 3.4.11.1, 3.4.11.2, 3.4.11.23, 3.4.13.-, 3.4.13.18), encoded by PACG_RS17840 or PACG_RS22225 or WP_003090688.1 or PACG_RS20680 or PACG_RS23080 or PACG_RS19535 or WP_003095918.1.
- ATP + L-cysteine + L-glutamate → ADP + gamma-L-Glutamyl-L-cysteine + H+ + phosphate in the cytoplasm. Gamma-Glutamylcysteine Synthetase (EC 6.3.2.2), encoded by PACG_RS30205 or WP_003109990.1.
- ATP + gamma-L-Glutamyl-L-cysteine + Glycine → ADP + Reduced glutathione + H+ + phosphate in the cytoplasm. Glutathione Synthetase (EC 6.3.2.3), encoded by WP_003100943.1 or PACG_RS26395.
- 15(S)-HPETE(1-) + 2 Reduced glutathione ⇌ Oxidized glutathione + H2O + (15S)-15-Hydroxy-5,8,11-cis-13-trans-eicosatetraenoate in the cytoplasm. Glutathione: 15-HPETE oxidoreductase, encoded by WP_003109429.1 or PACG_RS11025 or WP_003090910.1 or WP_003082631.1.
- 2 Reduced glutathione + Hydrogen peroxide → Oxidized glutathione + 2 H2O in the cytoplasm. Glutathione Peroxidase (EC 1.11.1.9), encoded by WP_003109429.1 or WP_003082631.1 or PACG_RS11025 or WP_003090910.1 or WP_003109429.1 or WP_003082631.1 or PACG_RS11025 or WP_003090910.1.
- (gamma-Glutamylcysteine)n-glycine + Reduced glutathione ⇌ [Glu(-Cys)]n+1-Gly + Glycine in the cytoplasm. Glutathione:poly(4-glutamyl-cysteinyl)glycine 4-glutamylcysteinyltransferase, encoded by WP_003102206.1 or WP_004346651.1.
- 5-oxoprolinate + ATP + 2 H2O → ADP + L-glutamate + H+ + phosphate in the cytoplasm. 5-Oxoproline Amidohydrolase (ATP-Hydrolysing) (Ir) (EC 3.5.2.9), encoded by WP_003082966.1 or WP_003104498.1.
- L-3-Cyanoalanine + L-glutamate + H+ ⇌ gamma-Glutamyl-beta-cyanoalanine + H2O in the cytoplasm. (5-Glutamyl)-peptide:amino-acid 5-glutamyltransferase (EC 2.3.2.2), encoded by PACG_RS27610 or WP_003082758.1 or PACG_RS26620 or PACG_RS11275.
- L-3-Cyanoalanine + L-glutamate + 2 H+ → gamma-Glutamyl-3-aminopropiononitrile + CO2 + H2O in the cytoplasm. (5-Glutamyl)-peptide:amino-acid 5-glutamyltransferase (EC 2.3.2.2), encoded by PACG_RS27610 or PACG_RS26620 or PACG_RS11275 or WP_003082758.1.
- L-cysteinylglycine + L-glutamate → Reduced glutathione + H2O in the cytoplasm. Gamma-glutamyltransferase (EC 2.3.2.2), encoded by PACG_RS11275 or PACG_RS26620 or WP_003082758.1 or PACG_RS27610.
- N1,N8-Bis(glutathionyl)spermidine + Hydroperoxide ⇌ H2O + ROH + Trypanothione disulfide in the cytoplasm. trypanothione:hydroperoxide oxidoreductase, encoded by WP_003082478.1 or WP_003086262.1 or PACG_RS08325 or WP_003083605.1 or WP_003116879.1.

Genes: PACG_RS27610, WP_003082758.1, PACG_RS26620, PACG_RS11275, PACG_RS17840, PACG_RS22225, WP_003090688.1, PACG_RS20680, PACG_RS23080, PACG_RS19535, WP_003095918.1, PACG_RS30205, WP_003109990.1, WP_003109429.1, PACG_RS11025, WP_003090910.1, WP_003082631.1, WP_003100943.1, PACG_RS26395, WP_003082966.1, WP_003104498.1, WP_003102206.1, WP_004346651.1, WP_003082478.1, WP_003086262.1, PACG_RS08325, WP_003083605.1, WP_003116879.1

Subsystem: Glutathione metabolism